YL2 (AGStecher/OMM12-Resource): heptadecane biosynthesis
Organism: Bifidobacterium animalis
4 reactions and 1 gene.

reaction | equation | compartment | EC | gene rule | PMID
myristate-[acyl-carrier-protein] ligase | ATP + ACP + Myristic acid => H+ + AMP + PPi + Myristoyl-ACP | cytosol | 6.2.1.20 | QQQ90768_1 | -
laurate-[acyl-carrier-protein] ligase | ATP + ACP + ddca => H+ + AMP + PPi + Dodecanoyl-ACP | cytosol | 6.2.1.20 | QQQ90768_1 | -
acyl-[acyl-carrier-protein] synthetase  (n-C10:0) | ATP + ACP + Decanoate => H+ + AMP + PPi + Decanoyl-ACP | cytosol | 6.2.1.20 | QQQ90768_1 | -
acyl-[acyl-carrier-protein] synthetase  (n-C8:0) | ATP + ACP + octanoate => H+ + AMP + PPi + Octanoyl-ACP | cytosol | 6.2.1.20 | QQQ90768_1 | -